Tryptophan metabolism in Staphylococcus aureus M0871
Subsystem of AGORA2 Staphylococcus aureus M0871, a genome-scale metabolic model of Staphylococcus aureus M0871, version 2.01. It holds 9 reactions and 14 genes.

reaction | equation | compartment | EC | gene rule | PMID
ACACT1r: Acetyl Coenzyme A C-Acetyltransferase | 2 Acetyl-CoA <-> Acetoacetyl-CoA + Coenzyme A | cytosol | 2.3.1.9 | (B465_RS06605 or B465_RS05565 or B465_RS04970) or (B465_RS05565 or B465_RS06605) | -
ANS: anthranilate synthase | chorismate + L-glutamine -> anthranilate + L-glutamate + proton + Pyruvate | cytosol | 4.1.3.27 | 1213729.3.1230_1.peg or 1213729.3.1231_2.peg | -
ANPRT: anthranilate phosphoribosyltransferase | anthranilate + 5-Phospho-alpha-D-ribose 1-diphosphate -> Diphosphate + N-(5-Phospho-D-ribosyl)anthranilate | cytosol | 2.4.2.18 | 1213729.3.1232_5.peg | -
PRAI: phosphoribosylanthranilate isomerase | N-(5-Phospho-D-ribosyl)anthranilate <-> 1-(2-Carboxyphenylamino)-1-deoxy-D-ribulose 5-phosphate | cytosol | 5.3.1.24 | 1213729.3.1234_6.peg | -
IGPS: indole-3-glycerol-phosphate synthase | 1-(2-Carboxyphenylamino)-1-deoxy-D-ribulose 5-phosphate + proton -> C-(3-Indolyl)-glycerol 3-phosphate + Carbon dioxide + Water | cytosol | 4.1.1.48 | 1213729.3.1233_9.peg | -
TRPS1: tryptophan synthase (indoleglycerol phosphate) | C-(3-Indolyl)-glycerol 3-phosphate + L-serine -> Glyceraldehyde 3-phosphate + Water + L-tryptophan | cytosol | 4.2.1.20 | 1213729.3.1235_11.peg or 1213729.3.1236_10.peg | -
TRPS3r: (1S,2R)-1-C-(indol-3-yl)glycerol 3-phosphate | C-(3-Indolyl)-glycerol 3-phosphate <-> Glyceraldehyde 3-phosphate + Indole | cytosol | 4.2.1.20 | B465_RS10250 and B465_RS10245 | -
TRPS2: tryptophan synthase (indole) | Indole + L-serine -> Water + L-tryptophan | cytosol | 4.2.1.122, 4.2.1.20 | B465_RS10250 and B465_RS10245 | -
ANS2: anthranilate synthase 2 | chorismate + Ammonium -> anthranilate + Water + proton + Pyruvate | cytosol | 4.1.3.27 | B465_RS10225 and B465_RS10220 | -